L-isoleucine biosynthesis IV in an organism or community that the file does not name
Subsystem of sf301 (PaulineGHG/aucomana), a genome-scale metabolic model of an organism or community that the file does not name. It holds 4 reactions and 9 genes.

1. 2-ketobutyrate synthase
   2-oxobutanoate + 2 an oxidized ferredoxin [iron-sulfur] cluster + CoA <=> propanoyl-CoA + 2 a reduced ferredoxin [iron-sulfur] cluster + CO2 + H+  (cytosol)
   Genes: SF2292

2. 2-aceto-2-hydroxy-butyrate synthase
   H+ + pyruvate + 2-oxobutanoate => (S)-2-aceto-2-hydroxybutanoate + CO2  (cytosol)
   Genes: (SF3791) or (SF3844) or (SF0072) or (SF0073) or (SF3790) or (SF3843)

3. branched-chain amino-acid aminotransferase
   L-isoleucine + 2-oxoglutarate <=> L-glutamate + (3S)-3-methyl-2-oxopentanoate  (cytosol)
   Genes: SF3845

4. 2,3-Dihydroxy-3-methylvalerate dehydratase
   (R)-2,3-dihydroxy-3-methylpentanoate => H2O + (3S)-3-methyl-2-oxopentanoate  (cytosol)
   Genes: SF3846

Genes: SF2292, SF3791, SF3844, SF0072, SF0073, SF3790, SF3843, SF3845, SF3846